reduced_model_S1 (LewisLabUCSD/iCHO3K): GLYCOSYLPHOSPHATIDYLINOSITOL-ANCHOR BIOSYNTHESIS
Organism: an organism or community that the file does not name
6 reactions and 6 genes.

1. GlcN-acylPI mannosyltransferase, endoplasmic reticulum
   dolichyl phosphate d-mannose + glucosaminyl-acylphosphatidylinositol -> H+ + dolichyl phosphate(2-) + mannosyl-glucosaminyl-acylphosphatidylinositiol (h2)  (endoplasmic reticulum)
   Genes: Pigm and Pigx

2. H2 mannosyltransferase, endoplasmic reticulum
   dolichyl phosphate d-mannose + mannosyl-glucosaminyl-acylphosphatidylinositiol (h2) -> H+ + dolichyl phosphate(2-) + dimannosyl-glucosaminyl-acylphosphatidylinositol (h3)  (endoplasmic reticulum)
   Genes: Pigv

3. H3 mannosyltransferase, endoplasmic reticulum
   dolichyl phosphate d-mannose + dimannosyl-glucosaminyl-acylphosphatidylinositol (h3) -> H+ + dolichyl phosphate(2-) + trimannosyl-glucosaminyl-acylphosphatidylinositol (h4)  (endoplasmic reticulum)
   Genes: Pigb

4. H5 mannosyltransferase, endoplasmic reticulum
   dolichyl phosphate d-mannose + phosphoethanolaminyl-mannosyl-glucosylaminyl-acylphosphatidylinositol (h5) -> H+ + dolichyl phosphate(2-) + (mannosyl),(phosphoethanolaminyl)-mannosyl-glucosylaminyl-acylphosphatidylinositol (b)  (endoplasmic reticulum)
   Genes: Pigv

5. B mannosyltransferase, endoplasmic reticulum
   dolichyl phosphate d-mannose + (mannosyl),(phosphoethanolaminyl)-mannosyl-glucosylaminyl-acylphosphatidylinositol (b) -> H+ + dolichyl phosphate(2-) + (dimannosyl),(phosphoethanolaminyl)-mannosyl-glucosylaminyl-acylphosphatidylinositol (h6)  (endoplasmic reticulum)
   Genes: Pigb or Alg3

6. H7 mannosyltransferase, endoplasmic reticulum
   dolichyl phosphate d-mannose + (phosphoethanolaminyl-dimannosyl),(phosphoethanolaminyl)-mannosyl-glucosaminyl-acylphosphatidylinositol (h7) -> H+ + dolichyl phosphate(2-) + ({[(mannosyl),(phosphoethanolaminyl)]-dimannosyl},{phosphoethanolaminyl})-mannosyl-glucosaminyl-acylphosphatidylinositol (m4b)  (endoplasmic reticulum)
   Genes: Pigz

Genes: Pigb, Alg3, Pigm, Pigx, Pigv, Pigz